Fatty acid oxidation in Escherichia coli KTE43
Subsystem of AGORA2 Escherichia coli KTE43, a genome-scale metabolic model of Escherichia coli KTE43, version 2.01. It holds 22 reactions and 24 genes.

1. acetyl-CoA C-acyltransferase (butanoyl-CoA) (r) (ACACT2r), EC 2.3.1.16
   Acetyl-CoA + Butanoyl-CoA ⇌ 3-Oxohexanoyl-CoA + Coenzyme A  (cytosol)
   Genes: (WGG_RS03495 or WP_000438714.1 or WGG_RS11450 or WGG_RS10885 or WP_000531977.1) or (WGG_RS08620 or WP_000786533.1 or WGG_RS03495 or WP_000656011.1 or WGG_RS10885 or WGG_RS11450)

2. acetyl-CoA C-acyltransferase (hexanoyl-CoA) (r) (ACACT3r), EC 2.3.1.16
   Acetyl-CoA + Hexanoyl-CoA (n-C6:0CoA) ⇌ 3-Oxooctanoyl-CoA + Coenzyme A  (cytosol)
   Genes: WP_000531977.1 or WGG_RS03495 or WP_000438714.1 or WGG_RS11450 or WGG_RS10885

3. acetyl-CoA C-acyltransferase (octanoyl-CoA) (r) (ACACT4r), EC 2.3.1.16
   Acetyl-CoA + Octanoyl-CoA (n-C8:0CoA) ⇌ 3-Oxodecanoyl-CoA + Coenzyme A  (cytosol)
   Genes: WP_000531977.1 or WGG_RS03495 or WGG_RS11450 or WGG_RS10885 or WP_000438714.1

4. acetyl-CoA C-acyltransferase (decanoyl-CoA) (r) (ACACT5r), EC 2.3.1.16
   Acetyl-CoA + Decanoyl-CoA (n-C10:0CoA) ⇌ 3-Oxododecanoyl-CoA + Coenzyme A  (cytosol)
   Genes: WGG_RS10885 or WGG_RS11450 or WP_000438714.1 or WGG_RS03495 or WP_000531977.1

5. acetyl-CoA C-acyltransferase (dodecanoyl-CoA) (r) (ACACT6r), EC 2.3.1.16
   Acetyl-CoA + Dodecanoyl-CoA (n-C12:0CoA) ⇌ 3-Oxotetradecanoyl-CoA + Coenzyme A  (cytosol)
   Genes: WP_000438714.1 or WGG_RS10885 or WGG_RS11450 or WGG_RS03495 or WP_000531977.1

6. acetyl-CoA C-acyltransferase (tetradecanoyl-CoA) (r) (ACACT7r), EC 2.3.1.16
   Acetyl-CoA + Tetradecanoyl-CoA (n-C14:0CoA) ⇌ 3-oxopalmitoyl-CoA(4-) + Coenzyme A  (cytosol)
   Genes: WP_000531977.1 or WGG_RS03495 or WGG_RS11450 or WGG_RS10885 or WP_000438714.1

7. O-Acylcarnitine acylhydrolase (ACAH)
   Water + O-Acylcarnitine ⇌ R total + L-Carnitine + proton  (cytosol)
   Genes: WGG_RS19040 or WP_000815435.1

8. crotonobetainyl-CoA: carnitine CoA transferase (CRNCBCT), EC 2.8.3.21
   L-Carnitine + crotonobetainyl-CoA ⇌ L-Carnitinyl-CoA + crotonobetaine  (cytosol)
   Genes: WGG_RS22675

9. Butyrobetainyl-CoA conversion to crotonobetainyl-CoA (BBTCOAOX)
   gamma-butyrobetainyl-CoA + Nicotinamide adenine dinucleotide ⇌ crotonobetainyl-CoA + proton + Nicotinamide adenine dinucleotide - reduced  (cytosol)

10. Acylcoa Hydrolase, Cis, Cis-11, 14-Eicosadienoyl Coenzyme A (CE4843HYDc)
   cis,cis-11,14-eicosadienoyl-CoA + Water → Coenzyme A + Cis,Cis-11,14-Eicosadienoic Acid + proton  (cytosol)
   Genes: WGG_RS21015 or WGG_RS11805

11. (13Z,16Z)-Docosadi-13,16-enoyl-CoA hydrolase (DCOAH)
   (13Z,16Z)-Docosadi-13,16-enoyl-CoA + Water ⇌ Coenzyme A + 13,16-Docosadienoic acid + 2 proton  (cytosol)
   Genes: WGG_RS11805 or WGG_RS21015

12. fatty-acyl-ACP hydrolase (FA80ACPHi), EC 3.1.2.21
   Water + Octanoyl-ACP (n-C8:0ACP) → acyl carrier protein + proton + octanoate (n-C8:0)  (cytosol)
   Genes: WGG_RS21015 or WGG_RS11805

13. Acetyl Coenzyme A Acp Transacylase (ACOATA), EC 2.3.1.38
   acyl carrier protein + Acetyl-CoA ⇌ Acetyl-ACP + Coenzyme A  (cytosol)
   Genes: WGG_RS17045 and WGG_RS17025

14. fatty-acyl-ACP hydrolase (FAACPH)
   Decanoyl-ACP (n-C10:0ACP) + Water ⇌ acyl carrier protein + caprate + proton  (cytosol)
   Genes: WGG_RS11805 or WGG_RS21015

15. Malonyl Coenzyme A-Acp Transacylase (MCOATA), EC 2.3.1.85
   acyl carrier protein + Malonyl-CoA ⇌ Coenzyme A + Malonyl-[acyl-carrier protein]  (cytosol)
   Genes: WGG_RS17040 or WP_000191380.1 or WGG_RS12750

16. (3S)-3-Hydroxyacyl-CoA:NAD+ oxidoreductase (HACLCOAOR)
   (S)-3-Hydroxyacyl-CoA + Nicotinamide adenine dinucleotide ⇌ 3-Oxoacyl-CoA + proton + Nicotinamide adenine dinucleotide - reduced  (cytosol)
   Genes: WGG_RS10890 or WGG_RS03490

17. (S)-3-Hydroxybutanoyl-CoA:NADP+ oxidoreductase (HBCOAOR)
   3-Hydroxybutanoyl-CoA + Nicotinamide adenine dinucleotide phosphate ⇌ Acetoacetyl-CoA + 2 proton + Nicotinamide adenine dinucleotide phosphate - reduced  (cytosol)
   Genes: WP_000982270.1

18. Palmitoyl Coenzyme A Hydrolase (HMR_0366), EC 3.1.2.2
   clupanodonyl CoA + Water → clupanodonic acid + Coenzyme A + proton  (cytosol)
   Genes: WGG_RS11805 or WGG_RS21015

19. Palmitoyl Coenzyme A Hydrolase (HMR_0382), EC 3.1.2.2
   11Z,14Z,17Z-Eicosatrienoyl Coenzyme A + Water → 11,14,17-Eicosatrienoic acid + Coenzyme A + proton  (cytosol)
   Genes: WGG_RS11805 or WGG_RS21015

20. Palmitoyl Coenzyme A Hydrolase (HMR_0414), EC 3.1.2.2
   adrenyl coenzyme A + Water → adrenic acid + Coenzyme A + proton  (cytosol)
   Genes: WGG_RS11805 or WGG_RS21015

21. Palmitoyl-CoA:retinol O-acyltransferase (PCOAAT)
   O2 + Palmitoyl-CoA (n-C16:0CoA) + All-trans-Retinol → Retinyl Palmitate + Coenzyme A + Water  (cytosol)
   Genes: WP_000086709.1 or WGG_RS11105

22. (5-Glutamyl)-Peptide:Amino-Acid 5-Glutamyltransferase Arachidonic Acid Metabolism (r0641), EC 3.4.19.14
   Water + leukotriene C4(2-) ⇌ L-glutamate + Leukotriene D4  (cytosol)
   Genes: WP_000513804.1